One subsystem of MYb176 (Mvgnu/glyclact), a genome-scale metabolic model of an organism or community that the file does not name: 185 reactions and 183 genes.
The model file names no subsystems; reactions are grouped by the subsystem or pathway that their identifiers have in BiGG, VMH, KEGG or MetaCyc, so a group may be only a fragment of its pathway.

- 3-Hydroxypropanal + H+ + NADPH <-> 1,3-Propanediol + NADP+ in the cytosol. 1,3-propanediol dehydrogenase, encoded by GAPJFNCP_02919.
- 2-Dehydro-D-gluconate + H+ + NADH -> D-Gluconate + NAD+ in the cytosol. 2-dehydro-D-gluconate reductase (NADH), encoded by GAPJFNCP_03238.
- D-Gluconate + NAD+ <-> 5-Dehydro-D-gluconate + H+ + NADH in the cytosol. 5-keto-D-gluconate 5-reductase, encoded by GAPJFNCP_03041.
- 5-Dehydro-D-gluconate + H+ + NADH <-> L-Idonate + NAD+ in the cytosol. L-idonate 5-dehydrogenase (EC 1.1.1.264, 1.1.1.366), no gene assigned.
- ATP + D-Gluconate -> 6-Phospho-D-gluconate + ADP + H+ in the cytosol. Gluconokinase (EC 2.7.1.12), encoded by GAPJFNCP_03118.
- 6-Phospho-D-gluconate + H2O -> D-Gluconate + Phosphate in the cytosol. Phosphogluconate phosphatase, encoded by GAPJFNCP_03404 or GAPJFNCP_03718.
- 2-Dehydro-D-gluconate + H+ + NADPH -> D-Gluconate + NADP+ in the cytosol. 2-dehydro-D-gluconate reductase (NADPH) (EC 1.1.1.215), encoded by GAPJFNCP_03238.
- 2-Hydroxyhepta-2-4-dienedioate + H2O -> 2,4-Dihydroxyhept-2-enedioate in the cytosol. 2hh24dd hydratase, no gene assigned.
- 2,4-Dihydroxyhept-2-enedioate -> Pyruvate + Succinic semialdehyde in the cytosol. 2,4-dihydroxyhept-2-ene-1,7-dioic acid aldolase (EC 4.1.2.52), encoded by GAPJFNCP_00849.
- 2-Dehydro-3-deoxy-D-galactonate 6-phosphate <-> Glyceraldehyde 3-phosphate + Pyruvate in the cytosol. 2-dehydro-3-deoxy-6-phosphogalactonate aldolase (EC 4.1.2.21, 4.1.2.55), encoded by GAPJFNCP_02381.
- Glyceraldehyde 3-phosphate + H2O -> D-Glyceraldehyde + Phosphate in the cytosol. Glyceraldehyde-3-phosphate phosphatase, encoded by GAPJFNCP_01385.
- D-Glyceraldehyde + H+ + NADH <-> Glycerol + NAD+ in the cytosol. Alcohol dehydrogenase (glycerol) (EC 1.1.1.21, 1.1.1.72), encoded by GAPJFNCP_00158 or GAPJFNCP_00316 or GAPJFNCP_01165 or GAPJFNCP_04059.
- ATP + Glycerol -> ADP + Glycerol 3-phosphate + H+ in the cytosol. Glycerol kinase (EC 2.7.1.30), encoded by GAPJFNCP_03341.
- Glycerol 3-phosphate + NADP+ <-> Dihydroxyacetone phosphate + H+ + NADPH in the cytosol. Glycerol-3-phosphate dehydrogenase (NADP) (EC 1.1.1.94), encoded by GAPJFNCP_03286.
- Dihydroxyacetone phosphate + H2O -> Dihydroxyacetone + Phosphate in the cytosol. Alkaline phosphatase (EC 3.1.3.1, 3.1.3.2), encoded by GAPJFNCP_00912 or GAPJFNCP_03718.
- Dihydroxyacetone + Phosphoenolpyruvate -> Dihydroxyacetone phosphate + Pyruvate in the cytosol. Dihydroxyacetone phosphotransferase (EC 2.7.1.121), encoded by GAPJFNCP_02024 or (GAPJFNCP_00971 and GAPJFNCP_00972).
- L-Rhamnulose 1-phosphate <-> Dihydroxyacetone phosphate + L-Lactaldehyde in the cytosol. Rhamnulose-1-phosphate aldolase (EC 4.1.2.19), encoded by GAPJFNCP_04054.
- D-Tagatose 1,6-biphosphate <-> Dihydroxyacetone phosphate + Glyceraldehyde 3-phosphate in the cytosol. Tagatose-bisphosphate aldolase (EC 4.1.2.40), encoded by GAPJFNCP_02175 or (GAPJFNCP_02771 and GAPJFNCP_02772).
- H2O + L-Lactaldehyde + NAD+ -> 2 H+ + L-Lactate + NADH in the cytosol. Lactaldehyde dehydrogenase (EC 1.2.1.22), encoded by GAPJFNCP_01265.
- Glycerol 3-phosphate + H2O -> Glycerol + Phosphate in the cytosol. Glycerol-3-phosphatase (EC 3.1.3.2, 3.1.3.21), encoded by GAPJFNCP_01831 or GAPJFNCP_01974.
- 3-hydroxycinnamic acid + H+ + NADH + O2 -> 2,3-dihydroxicinnamic acid + H2O + NAD+ in the cytosol. 3-hydroxycinnamate hydroxylase (EC 1.14.13.127), no gene assigned.
- 2,3-dihydroxicinnamic acid + O2 -> H+ + 2-hydroxy-6-ketononatrienedioate in the cytosol. 2,3-dihydroxycinnamate 1,2-dioxygenase (EC 1.13.11.16), no gene assigned.
- H2O + 2-hydroxy-6-ketononatrienedioate -> Fumarate + H+ + 2-Oxopent-4-enoate in the cytosol. 2-hydroxy-6-ketononotrienedioate hydrolase (EC 3.7.1.14), no gene assigned.
- H2O + 2-Oxopent-4-enoate -> 4-Hydroxy-2-oxopentanoate in the cytosol. 2-oxopent-4-enoate hydratase (EC 4.2.1.80), no gene assigned.
- 4-Hydroxy-2-oxopentanoate -> Acetaldehyde + Pyruvate in the cytosol. 4-hydroxy-2-oxopentanoate aldolase (EC 4.1.2.n4, 4.1.3.39), no gene assigned.
- Acetaldehyde + H2O + NAD+ -> Acetate + 2 H+ + NADH in the cytosol. Aldehyde dehydrogenase (acetaldehyde, NAD) (EC 1.2.1.3, 1.2.1.5), encoded by GAPJFNCP_00636 or GAPJFNCP_02940.
- Acetaldehyde + H2O + NADP+ -> Acetate + 2 H+ + NADPH in the cytosol. Aldehyde dehydrogenase (acetaldehyde, NADP) (EC 1.2.1.-, 1.2.1.4, 1.2.1.5), encoded by GAPJFNCP_01808 or GAPJFNCP_02348 or GAPJFNCP_02919 or GAPJFNCP_03271 or GAPJFNCP_03933.
- 3-(3-hydroxy-phenyl)propionate + H+ + NADH + O2 -> 3-(2,3-Dihydroxyphenyl)propanoate + H2O + NAD+ in the cytosol. 3-(3-hydroxy-phenyl)propionate hydroxylase (EC 1.14.13.127), no gene assigned.
- 3-(2,3-Dihydroxyphenyl)propanoate + O2 -> H+ + 2-Hydroxy-6-oxonona-2,4-diene-1,9-dioate in the cytosol. 2,3-dihydroxypheylpropionate 1,2-dioxygenase (EC 1.13.11.16), no gene assigned.
- H2O + 2-Hydroxy-6-oxonona-2,4-diene-1,9-dioate -> H+ + 2-Oxopent-4-enoate + Succinate in the cytosol. 2-hydroxy-6-ketonona-2,4-dienedioic acid hydrolase (EC 3.7.1.14), no gene assigned.
- 1,4-alpha-D-glucan -> Maltohexaose in the cytosol. Alpha-amylase, encoded by GAPJFNCP_00577.
- Maltose + Maltohexaose -> D-Glucose + Maltoheptaose in the cytosol. Amylomaltase (maltohexaose) (EC 2.4.1.25), encoded by GAPJFNCP_04184.
- D-Glucose <-> D-Fructose in the cytosol. Xylose isomerase (EC 5.3.1.5), encoded by GAPJFNCP_03254.
- ATP + D-Fructose -> ADP + D-Fructose 6-phosphate + H+ in the cytosol. Hexokinase (D-fructose:ATP) (EC 2.7.1.1, 2.7.1.4), encoded by GAPJFNCP_02174 or GAPJFNCP_03529.
- D-Fructose 6-phosphate + H2O -> D-Fructose + Phosphate in the cytosol. D-fructose 6-phosphate phosphatase, encoded by GAPJFNCP_00888 or GAPJFNCP_01831 or GAPJFNCP_03390 or GAPJFNCP_03718 or GAPJFNCP_04120.
- D-Mannitol 1-phosphate + NAD+ <-> D-Fructose 6-phosphate + H+ + NADH in the cytosol. Mannitol-1-phosphate 5-dehydrogenase (EC 1.1.1.17), encoded by GAPJFNCP_03278.
- D-Mannose 6-phosphate <-> D-Fructose 6-phosphate in the cytosol. Mannose-6-phosphate isomerase (EC 5.3.1.8), encoded by GAPJFNCP_00188 or GAPJFNCP_02466.
- NAD+ + D-Sorbitol 6-phosphate <-> D-Fructose 6-phosphate + H+ + NADH in the cytosol. Sorbitol-6-phosphate dehydrogenase (EC 1.1.1.140), encoded by GAPJFNCP_03698.
- H2O + Maltoheptaose -> D-Glucose + Maltohexaose in the cytosol. Maltodextrin glucosidase (maltoheptaose) (EC 3.2.1.20), encoded by GAPJFNCP_01835 or GAPJFNCP_03540.
- H2O + Maltohexaose -> D-Glucose + Maltopentaose in the cytosol. Maltodextrin glucosidase (maltohexaose) (EC 3.2.1.20), encoded by GAPJFNCP_01835 or GAPJFNCP_03540.
- Maltose + Maltopentaose -> D-Glucose + Maltohexaose in the cytosol. Amylomaltase (maltopentaose) (EC 2.4.1.25), encoded by GAPJFNCP_04184.
- Maltohexaose + Phosphate <-> D-Glucose 1-phosphate + Maltopentaose in the cytosol. Maltodextrin phosphorylase (maltohexaose) (EC 2.4.1.1), encoded by GAPJFNCP_04183.
- Maltopentaose + Phosphate <-> D-Glucose 1-phosphate + Maltotetraose in the cytosol. Maltodextrin phosphorylase (maltopentaose) (EC 2.4.1.1), encoded by GAPJFNCP_04183.
- Maltoheptaose + Phosphate <-> D-Glucose 1-phosphate + Maltohexaose in the cytosol. Maltodextrin phosphorylase (maltoheptaose) (EC 2.4.1.1), encoded by GAPJFNCP_04183.
- D-Glucose 1-phosphate <-> D-Glucose 6-phosphate in the cytosol. Phosphoglucomutase (EC 5.4.2.2, 5.4.2.5, 5.4.2.8), encoded by GAPJFNCP_01319 or GAPJFNCP_01960 or GAPJFNCP_03718.
- Fructoselysine Phosphate + H2O <-> D-Glucose 6-phosphate + L-Lysine in the cytosol. Fructoselysine phosphate deglycase, no gene assigned.
- D-Glucose 6-phosphate + UDPglucose -> H+ + Alpha,alpha'-Trehalose 6-phosphate + UDP in the cytosol. Alpha,alpha-trehalose-phosphate synthase (UDP-forming) (EC 2.4.1.15), encoded by GAPJFNCP_00539.
- H2O + Alpha,alpha'-Trehalose 6-phosphate -> D-Glucose 6-phosphate + D-Glucose in the cytosol. Trehalose-6-phosphate hydrolase (EC 3.2.1.122, 3.2.1.93), encoded by GAPJFNCP_02326 or GAPJFNCP_03463.
- H2O + Alpha,alpha'-Trehalose 6-phosphate -> Phosphate + Trehalose in the cytosol. Trehalose-phosphatase (EC 3.1.3.12), encoded by GAPJFNCP_00540 or GAPJFNCP_01320 or GAPJFNCP_03752.
- Trehalose <-> Maltose in the cytosol. Maltose trehalose isomerase (EC 5.4.99.16), encoded by GAPJFNCP_01327.
- Maltose + Maltotriose -> D-Glucose + Maltotetraose in the cytosol. Amylomaltase (maltotriose) (EC 2.4.1.25), encoded by GAPJFNCP_04184.
- Maltose + Maltotetraose -> D-Glucose + Maltopentaose in the cytosol. Amylomaltase (maltotetraose) (EC 2.4.1.25), encoded by GAPJFNCP_04184.
- H2O + Maltopentaose -> D-Glucose + Maltotetraose in the cytosol. Maltodextrin glucosidase (maltopentaose) (EC 3.2.1.20, 3.2.1.74), encoded by GAPJFNCP_01835 or GAPJFNCP_03540.
- H2O + Maltotetraose -> D-Glucose + Maltotriose in the cytosol. Maltodextrin glucosidase (maltotetraose), encoded by GAPJFNCP_01835 or GAPJFNCP_03540.
- H2O + Maltotriose -> D-Glucose + Maltose in the cytosol. Maltodextrin glucosidase (maltotriose) (EC 3.2.1.20), encoded by GAPJFNCP_01835 or GAPJFNCP_02448 or GAPJFNCP_03540.
- H2O + Trehalose -> 2 D-Glucose in the cytosol. Alpha,alpha-trehalase (EC 3.2.1.28), encoded by GAPJFNCP_03198.
- Phosphate + Trehalose -> D-Glucose 1-phosphate + D-Glucose in the cytosol. TREP, encoded by GAPJFNCP_01320.
- Alpha-D-Galactose 1-phosphate + UDPglucose <-> D-Glucose 1-phosphate + UDPgalactose in the cytosol. UDPglucose--hexose-1-phosphate uridylyltransferase (EC 2.7.7.12), encoded by GAPJFNCP_01908.
- UDPglucose <-> UDPgalactose in the cytosol. UDPglucose 4-epimerase (EC 5.1.3.2), encoded by GAPJFNCP_00050 or GAPJFNCP_00898 or GAPJFNCP_01907.
- 1,4-alpha-D-glucan -> Maltohexaose in the periplasm. Alpha-amylase (periplasm), encoded by GAPJFNCP_03261.
- Arbutin 6-phosphate + H2O -> D-Glucose 6-phosphate + Hydroquinone in the cytosol. Arbutin 6-phosphate glucohydrolase (EC 3.2.1.86), encoded by GAPJFNCP_01022 or GAPJFNCP_02993 or GAPJFNCP_03049 or GAPJFNCP_03564 or GAPJFNCP_03687 or (GAPJFNCP_03049 and GAPJFNCP_03564).
- N-acetylmuramate 6-phosphate + H2O -> N-Acetyl-D-glucosamine 6-phosphate + D-Lactate in the cytosol. N-acetylmuramate 6-phosphate hydrolase (EC 4.2.1.126), encoded by GAPJFNCP_02164.
- N-Acetyl-D-glucosamine 6-phosphate + H2O -> Acetate + D-Glucosamine 6-phosphate in the cytosol. N-acetylglucosamine-6-phosphate deacetylase (EC 3.5.1.25), encoded by GAPJFNCP_01972.
- D-Glucosamine 6-phosphate + H2O -> D-Fructose 6-phosphate + Ammonium in the cytosol. Glucosamine-6-phosphate deaminase (EC 3.5.99.6), encoded by GAPJFNCP_01971 or GAPJFNCP_03563.
- N-Acetyl-D-mannosamine 6-phosphate <-> N-Acetyl-D-glucosamine 6-phosphate in the cytosol. N-acetylmannosamine 6-phosphate epimerase (EC 5.1.3.9), encoded by GAPJFNCP_02689.
- N-Acetylneuraminate -> N-Acetyl-D-mannosamine + Pyruvate in the cytosol. N-Acetylneuraminate lyase (EC 4.1.3.3), encoded by GAPJFNCP_02687.
- N-Acetyl-D-mannosamine + ATP -> N-Acetyl-D-mannosamine 6-phosphate + ADP + H+ in the cytosol. N-acetyl-D-mannosamine kinase (EC 2.7.1.60), encoded by GAPJFNCP_00089 or GAPJFNCP_02690.
- Adenosine + H2O -> Adenine + D-Ribose in the cytosol. Adenosine hydrolase (EC 3.2.2.1, 3.2.2.7, 3.2.2.8), encoded by GAPJFNCP_02457.
- ATP + D-Ribose -> ADP + H+ + Alpha-D-Ribose 5-phosphate in the cytosol. Ribokinase (EC 2.7.1.15), encoded by GAPJFNCP_00730 or GAPJFNCP_03433.
- Alpha-D-Ribose 1-phosphate <-> Alpha-D-Ribose 5-phosphate in the cytosol. Phosphopentomutase (EC 5.4.2.2, 5.4.2.7), encoded by GAPJFNCP_02416.
- H2O + Alpha-D-Ribose 5-phosphate -> Phosphate + D-Ribose in the cytosol. Ribose 5-phosphate phosphatase, encoded by GAPJFNCP_00888 or GAPJFNCP_01831 or GAPJFNCP_01974 or GAPJFNCP_03390 or GAPJFNCP_03718.
- Butanol + NAD+ <-> Butanal + H+ + NADH in the cytosol. Alcohol dehydrogenase (butanol) (EC 1.1.1.-), encoded by GAPJFNCP_04059.
- Butanal + H2O + NAD+ -> Butyrate (n-C4:0) + 2 H+ + NADH in the cytosol. Aldehyde dehydrogenase (butanal, NAD), no gene assigned.
- Acetyl-CoA + Butyrate (n-C4:0) -> Acetate + Butanoyl-CoA in the cytosol. Acetyl-CoA:butyrate-CoA transferase (EC 2.8.3.8), encoded by GAPJFNCP_00146.
- H2O + NAD+ + Phenylacetaldehyde <-> 2 H+ + NADH + Phenylacetic acid in the cytosol. Aldehyde dehydrogenase (phenylacetaldehyde, NAD) (EC 1.2.1.39, 1.2.1.5), encoded by GAPJFNCP_01287.
- ATP + CoA + Phenylacetic acid -> AMP + Phenylacetyl-CoA + Diphosphate in the cytosol. Phenylacetate-CoA ligase (EC 6.2.1.30), encoded by GAPJFNCP_01271.
- H+ + NADPH + O2 + Phenylacetyl-CoA -> H2O + NADP+ + Ring 1,2-epoxyphenylacetyl-CoA in the cytosol. Ring 1,2-phenylacetyl-CoA epoxidase (NADPH), encoded by GAPJFNCP_01277 and GAPJFNCP_01278 and GAPJFNCP_01279 and GAPJFNCP_01280 and GAPJFNCP_01281.
- Ring 1,2-epoxyphenylacetyl-CoA <-> 2-oxepin-2(3H)-ylideneacetyl-CoA in the cytosol. Ring 1,2-epoxyphenylacetyl-CoA isomerase (oxepin-CoA forming), encoded by GAPJFNCP_01275.
- 2-oxepin-2(3H)-ylideneacetyl-CoA + 2 H2O + NADP+ -> 3-oxo-5,6-dehydrosuberyl-CoA + 2 H+ + NADPH in the cytosol. Oxepin-CoA hydrolase/ 3-oxo-5,6-dehydrosuberyl-CoA semialdehyde dehydrogenase (NADP+), encoded by GAPJFNCP_01282.
- 3-oxo-5,6-dehydrosuberyl-CoA + CoA -> 2,3-dehydroadipyl-CoA + Acetyl-CoA in the cytosol. 3-oxo-5,6-dehydrosuberyl-CoA thiolase (EC 2.3.1.223), encoded by GAPJFNCP_01272 and GAPJFNCP_01275.
- 2,3-dehydroadipyl-CoA + H2O <-> (3S)-3-Hydroxyadipyl-CoA in the cytosol. 2,3-dehydroadipyl-CoA hydratase (EC 4.2.1.17), encoded by GAPJFNCP_00932 or GAPJFNCP_01276 or GAPJFNCP_04100.
- (3S)-3-Hydroxyadipyl-CoA + NAD+ <-> H+ + NADH + 3-Oxoadipyl-CoA in the cytosol. 3-hydroxyadipyl-CoA dehydrogenase (NAD+) (EC 1.1.1.157, 1.1.1.35), encoded by GAPJFNCP_01274.
- Acetyl-CoA + Hexanoate (n-C6:0) -> Acetate + Hexanoyl-CoA (n-C6:0CoA) in the cytosol. Acetyl-CoA:hexanoate-CoA transferase (EC 2.8.3.8), encoded by GAPJFNCP_00146.
- H2O + Phenylacetyl-CoA -> CoA + H+ + Phenylacetic acid in the cytosol. Phenylacetyl-CoA thioesterase, encoded by GAPJFNCP_01273.
- H2O + NADP+ + Propanal -> 2 H+ + NADPH + Propionate (n-C3:0) in the cytosol. Aldehyde dehydrogenase (propanal, NADP), encoded by GAPJFNCP_02348 or GAPJFNCP_02919 or GAPJFNCP_03271.
- ATP + CoA + Propionate (n-C3:0) -> ADP + Phosphate + Propanoyl-CoA in the cytosol. Acetate-CoA ligase (ADP-forming) (EC 6.2.1.13), encoded by GAPJFNCP_02170.
- NADP+ + Propanoyl-CoA <-> H+ + NADPH + Propenoyl-CoA in the cytosol. Propanoyl-CoA:NADP+ 2-oxidoreductase (EC 1.3.1.-, 1.3.1.84), encoded by GAPJFNCP_02658.
- Phosphate + Propanoyl-CoA -> CoA + Propanoyl phosphate in the cytosol. Phosphate acetyltransferase (EC 2.3.1.222, 2.3.1.8), encoded by GAPJFNCP_00892.
- ADP + Propanoyl phosphate <-> ATP + Propionate (n-C3:0) in the cytosol. Propionate kinase (EC 2.7.2.15), encoded by GAPJFNCP_00540 or GAPJFNCP_00891 or GAPJFNCP_03752.
- Allantoate + 2 H2O + 2 H+ -> CO2 + 2 Ammonium + (-)-Ureidoglycolate in the cytosol. Allantoate amidohydrolase (EC 3.5.3.9), encoded by GAPJFNCP_03457.
- D-Altronate -> 2-Dehydro-3-deoxy-D-gluconate + H2O in the cytosol. Altronate hydrolase (EC 4.2.1.7), encoded by GAPJFNCP_02799.
- 2-Dehydro-3-deoxy-D-gluconate + ATP -> 2-Dehydro-3-deoxy-D-gluconate 6-phosphate + ADP + H+ in the cytosol. 2-dehydro-3-deoxygluconokinase (EC 2.7.1.178, 2.7.1.45), encoded by GAPJFNCP_03207 or GAPJFNCP_03236.
- D Arabinose <-> D-Ribulose in the cytosol. L-fucose isomerase (EC 5.3.1.3), no gene assigned.
- L-Arabinose <-> L-Ribulose in the cytosol. L-arabinose isomerase (EC 5.3.1.4, 5.3.1.5), encoded by GAPJFNCP_02489.
- ATP + L-Ribulose -> ADP + H+ + L-Ribulose 5-phosphate in the cytosol. L-ribulokinase (L-ribulose) (EC 2.7.1.16), encoded by GAPJFNCP_02490.
- L-Ribulose 5-phosphate <-> D-Xylulose 5-phosphate in the cytosol. L-ribulose-phosphate 4-epimerase (EC 5.1.3.4), encoded by GAPJFNCP_02270 or GAPJFNCP_02488.
- L-ascorbate-6-phosphate + H2O -> 3-keto-L-gulonate-6-phosphate + H+ in the cytosol. L-ascorbate 6-phosphate lactonase (EC 3.1.1.-), encoded by GAPJFNCP_02264.
- 3-keto-L-gulonate-6-phosphate + H+ -> CO2 + L-Xylulose 5-phosphate in the cytosol. 3-keto-L-gulonate 6-phosphate decarboxylase (EC 4.1.1.85), encoded by GAPJFNCP_02268.
- L-Xylulose 5-phosphate -> L-Ribulose 5-phosphate in the cytosol. L-xylulose 5-phosphate 3-epimerase (EC 5.-.-.-, 5.1.3.22), encoded by GAPJFNCP_02269.
- 6-Phospho-beta-D-glucosyl-(1,4)-D-glucose + H2O -> D-Glucose 6-phosphate + D-Glucose in the cytosol. 6-phospho-beta-glucosidase, encoded by GAPJFNCP_01022 or GAPJFNCP_01402 or GAPJFNCP_01840 or GAPJFNCP_03049 or GAPJFNCP_03564 or GAPJFNCP_03687.
- Cyclic diguanosine monophosphate + H2O -> 5-Phosphoguanylyl(3->5)guanosine + H+ in the cytosol. 3,5-cyclic-nucleotide phosphodiesterase, encoded by GAPJFNCP_00095 or GAPJFNCP_00708 or GAPJFNCP_00709 or GAPJFNCP_01028 or GAPJFNCP_01089 or GAPJFNCP_01346 or GAPJFNCP_02781 or GAPJFNCP_03206 or GAPJFNCP_03210 or GAPJFNCP_03958 or GAPJFNCP_04083.
- Cytidine + H2O -> Cytosine + D-Ribose in the cytosol. Cytidine hydrolase (EC 3.2.2.3, 3.2.2.8), encoded by GAPJFNCP_02457.
- Diacetylchitobiose-6-phosphate + H2O -> N-Acetyl-D-glucosamine 6-phosphate + N-Acetyl-D-glucosamine in the cytosol. Diacetylchitobiose-6-phosphate hydrolase, encoded by GAPJFNCP_01402.
- 2,5-diketo-D-gluconate + H+ + NADPH -> 2-Dehydro-L-gulonate + NADP+ in the cytosol. 2,5-diketo-D-gluconate reductase, encoded by GAPJFNCP_00218 or GAPJFNCP_02918 or GAPJFNCP_03437 or GAPJFNCP_03492.
- 2-Dehydro-L-gulonate + H+ + NADH -> D-Gluconate + NAD+ in the cytosol. 2-Dehydro-L-gulonate reductase to gluconate (NADH), encoded by GAPJFNCP_03238.
- 2-Dehydro-L-gulonate + H+ + NADPH -> D-Gluconate + NADP+ in the cytosol. 2-Dehydro-L-gulonate reductase to gluconate (NADPH), encoded by GAPJFNCP_03238.
- 2-Dehydro-L-gulonate + H+ + NADH -> L-Idonate + NAD+ in the cytosol. 2-dehydro-L-gulonate reductase (NADH), encoded by GAPJFNCP_03238.
- 2-Dehydro-L-gulonate + H+ + NADPH -> L-Idonate + NADP+ in the cytosol. 2-dehydro-L-gulonate reductase (NADPH), encoded by GAPJFNCP_03238.
- 2,5-diketo-D-gluconate + H+ + NADH -> 5-Dehydro-D-gluconate + NAD+ in the cytosol. 2,5-diketo-D-gluconate reductase (NADH), encoded by GAPJFNCP_03238.
- 2,5-diketo-D-gluconate + H+ + NADPH -> 5-Dehydro-D-gluconate + NADP+ in the cytosol. 2,5-diketo-D-gluconate reductase (NADPH) (EC 1.1.1.215), encoded by GAPJFNCP_03238.
- D-tartrate -> H2O + Oxaloacetate in the cytosol. D(-)-tartrate dehydratase (EC 4.2.1.81), encoded by GAPJFNCP_00187 or GAPJFNCP_03659.
- D-Fructose 1-phosphate + H2O -> D-Fructose + Phosphate in the cytosol. D-fructose 1-phosphate phosphatase, encoded by GAPJFNCP_00888 or GAPJFNCP_01831 or GAPJFNCP_03390 or GAPJFNCP_03718.
- H2O + Sucrose 6-phosphate -> D-Fructose + D-Glucose 6-phosphate in the cytosol. Beta-fructofuranosidase (EC 3.2.1.26), no gene assigned.
- ATP + D-Fructose 1-phosphate -> ADP + D-Fructose 1,6-bisphosphate + H+ in the cytosol. Fructose-1-phosphate kinase (EC 2.7.1.56), encoded by GAPJFNCP_00793.
- ATP + Fructoselysine -> ADP + Fructoselysine Phosphate + H+ in the cytosol. Fructoselysine Kinase, no gene assigned.
- Glycerol 2-phosphate + H2O -> Glycerol + Phosphate in the cytosol. Glycerol-2-phosphate phosphatase (EC 3.1.3.19), encoded by GAPJFNCP_01081.
- Glycerol 2-phosphate + H2O -> Glycerol + Phosphate in the periplasm. Glycerol 2-phosphate phosphatase (periplasmic) (EC 3.1.3.19), encoded by GAPJFNCP_02150.
- D-Galactarate -> 5-Dehydro-4-deoxy-D-glucarate + H2O in the cytosol. Galactarate dehydratase (EC 4.2.1.42), encoded by GAPJFNCP_00726 or GAPJFNCP_02775.
- 5-Dehydro-4-deoxy-D-glucarate -> 2-Hydroxy-3-oxopropanoate + Pyruvate in the cytosol. 5-dehydro-4-deoxyglucarate aldolase (EC 4.1.2.20), encoded by GAPJFNCP_02777.
- Hydroxypyruvate <-> 2-Hydroxy-3-oxopropanoate in the cytosol. Hydroxypyruvate isomerase (EC 5.3.1.22), encoded by GAPJFNCP_01322.
- 2-Hydroxy-3-oxopropanoate + H+ + NADH <-> (R)-Glycerate + NAD+ in the cytosol. Tartronate semialdehyde reductase (EC 1.1.1.60), encoded by GAPJFNCP_02778.
- L-Galactonate + NAD+ -> H+ + NADH + D-Tagaturonate in the cytosol. L-galactonate oxidoreductase (EC 1.1.1.), no gene assigned.
- D-Galacturonate <-> D-Tagaturonate in the cytosol. Glucuronate isomerase (D-galacturonate) (EC 5.3.1.12), encoded by GAPJFNCP_02798.
- D-Altronate + NAD+ <-> H+ + NADH + D-Tagaturonate in the cytosol. Tagaturonate reductase (EC 1.1.1.58), encoded by GAPJFNCP_00028.
- D-Galactonate -> 2-Dehydro-3-deoxy-D-galactonate + H2O in the cytosol. Galactonate dehydratase (EC 4.2.1.140, 4.2.1.6), encoded by GAPJFNCP_03626.
- 2-Dehydro-3-deoxy-D-galactonate + ATP -> 2-Dehydro-3-deoxy-D-galactonate 6-phosphate + ADP + H+ in the cytosol. 2-dehydro-3-deoxygalactonokinase (EC 2.7.1.178, 2.7.1.58), encoded by GAPJFNCP_02380.
- Beta D-Galactose -> D-Galactose in the periplasm. Aldose-1-epimerase (EC 5.1.3.3), encoded by GAPJFNCP_01910.
- H2O + Melibiose -> D-Galactose + D-Glucose in the cytosol. A-galactosidase (melibiose) (EC 3.2.1.22), encoded by GAPJFNCP_01835 or GAPJFNCP_03540.
- ATP + D-Galactose <-> ADP + Alpha-D-Galactose 1-phosphate + H+ in the cytosol. Galactokinase (EC 2.7.1.6), encoded by GAPJFNCP_00676 or GAPJFNCP_01909.
- D-Glucarate -> 5-Dehydro-4-deoxy-D-glucarate + H2O in the cytosol. Glucarate dehydratase (EC 4.2.1.40), encoded by GAPJFNCP_03098 or GAPJFNCP_03099.
- Galactitol 1-phosphate + NAD+ <-> H+ + NADH + D-Tagatose 6-phosphate in the cytosol. Galactitol-1-phosphate dehydrogenase (EC 1.1.1.251), encoded by GAPJFNCP_00072 or GAPJFNCP_01323 or GAPJFNCP_02767.
- ATP + D-Tagatose 6-phosphate -> ADP + H+ + D-Tagatose 1,6-biphosphate in the cytosol. Phosphofructokinase (EC 2.7.1.11, 2.7.1.144, 2.7.1.56), encoded by GAPJFNCP_00298 or GAPJFNCP_02771 or GAPJFNCP_04040.
- L-gulonate + 2 NAD+ -> D-Fructuronate + 2 NADH in the cytosol. L-gulonate reductase (EC 1.1.1.380), no gene assigned.
- D-Glucuronate <-> D-Fructuronate in the cytosol. Glucuronate isomerase (D-glucuronate) (EC 5.3.1.12), encoded by GAPJFNCP_02798.
- D-Mannonate + NAD+ <-> D-Fructuronate + H+ + NADH in the cytosol. Mannonate oxidoreductase (EC 1.1.1.57), encoded by GAPJFNCP_00070 or GAPJFNCP_00800.
- 3-Phosphohydroxypyruvate + H2O -> Hydroxypyruvate + Phosphate in the cytosol. 3-phosphohydroxypyruvate phosphatase, encoded by GAPJFNCP_00443.
- H+ + Hydroxypyruvate + NADH -> (R)-Glycerate + NAD+ in the cytosol. Hydroxypyruvate reductase (NADH) (EC 1.1.1.26, 1.1.1.29, 1.1.1.81), encoded by GAPJFNCP_01601 or GAPJFNCP_03238.
- H+ + Hydroxypyruvate + NADPH -> (R)-Glycerate + NADP+ in the cytosol. Hydroxypyruvate reductase (NADPH) (EC 1.1.1.79, 1.1.1.81), encoded by GAPJFNCP_01601 or GAPJFNCP_03238.
- 2-Inosose + H+ + NADPH -> Myo-Inositol + NADP+ in the cytosol. Ketoinositol reductase, encoded by GAPJFNCP_02295.
- H2O + Lactose -> D-Galactose + D-Glucose in the cytosol. B-galactosidase (EC 3.2.1.108, 3.2.1.23), encoded by GAPJFNCP_03622.
- H2O + Lactose -> D-Galactose + D-Glucose in the periplasm. B-galactosidase (EC 3.2.1.108, 3.2.1.23), encoded by GAPJFNCP_00763.
- L-Lyxose -> L-Xylulose in the cytosol. Lyxose isomerase (EC 5.3.1.-), encoded by GAPJFNCP_04053.
- ATP + L-Xylulose -> ADP + H+ + L-Xylulose 5-phosphate in the cytosol. L-xylulokinase (EC 2.7.1.53), encoded by GAPJFNCP_02490.
- H2O + 2(alpha-D-Mannosyl-6-phosphate)-D-glycerate -> (R)-Glycerate + D-Mannose 6-phosphate in the cytosol. 2-O-alpha-mannosyl-6-phosphate-D-glycerate hydrolase (EC 3.2.1.170), encoded by GAPJFNCP_01936 or GAPJFNCP_02467.
- H2O + D-Mannose 6-phosphate -> D-Mannose + Phosphate in the cytosol. Mannose 6-phosphate phosphatase, encoded by GAPJFNCP_01385 or GAPJFNCP_01831 or GAPJFNCP_03390 or GAPJFNCP_04120.
- D-Mannose 1-phosphate <-> D-Mannose 6-phosphate in the cytosol. Phosphomannomutase (EC 5.4.2.8), encoded by GAPJFNCP_00679.
- FAD + Isovaleryl-CoA <-> 3-Methylbut-2-enoyl-CoA + FADH2 in the cytosol. 3-Methylbutanoyl-CoA:(acceptor) 2,3-oxidoreductase (EC 1.3.8.4, 1.3.8.7, 1.3.99.10), no gene assigned.
- 2-Methylcitrate -> Cis-2-Methylaconitate + H2O in the cytosol. 2-methylcitrate dehydratase (EC 4.2.1.79), no gene assigned.
- Cis-2-Methylaconitate + H2O <-> Methylisocitrate in the cytosol. 2-methylisocitrate dehydratase (EC 4.2.1.99), encoded by GAPJFNCP_02554.
- H2O + 1-O-methyl-Beta-D-glucuronate -> D-Glucuronate + Methanol in the cytosol. 1-O-Methyl-Beta-D-glucuronidase, no gene assigned.
- D-Mannonate -> 2-Dehydro-3-deoxy-D-gluconate + H2O in the cytosol. D-mannonate hydrolyase (EC 4.2.1.8), encoded by GAPJFNCP_00799 or GAPJFNCP_01187.
- 2-Oxobutanoate + CoA -> Formate + Propanoyl-CoA in the cytosol. 2-Oxobutanoate formate lyase (EC 2.3.1.54), encoded by (GAPJFNCP_01702 and GAPJFNCP_01703) or (GAPJFNCP_01703 and GAPJFNCP_03753) or (GAPJFNCP_01115 and GAPJFNCP_01702 and GAPJFNCP_01703).
- 2-Phosphoglycolate + H2O -> Glycolate + Phosphate in the cytosol. Phosphoglycolate phosphatase (EC 3.1.3.18), encoded by GAPJFNCP_04213.
- Glycolate + Menaquinone 8 -> Glyoxylate + Menaquinol 8 in the cytosol. Glycolate oxidase, encoded by GAPJFNCP_00266.
- 2-Deoxy-D-ribose 1-phosphate <-> 2-Deoxy-D-ribose 5-phosphate in the cytosol. Phosphopentomutase 2 (deoxyribose) (EC 5.4.2.7), encoded by GAPJFNCP_02416.
- 2-Deoxy-D-ribose 5-phosphate -> Acetaldehyde + Glyceraldehyde 3-phosphate in the cytosol. Deoxyribose-phosphate aldolase (EC 4.1.2.4), encoded by GAPJFNCP_02414.
- H+ + NADH + O2 + Phenylpropanoate -> Cis-3-(3-carboxyethyl)-3,5-cyclohexadiene-1,2-diol + NAD+ in the cytosol. Phenylpropanoate Dioxygenase (EC 1.14.12.19), no gene assigned.
- Cis-3-(3-carboxyethyl)-3,5-cyclohexadiene-1,2-diol + NAD+ -> 3-(2,3-Dihydroxyphenyl)propanoate + H+ + NADH in the cytosol. 2,3-dihydroxyphenylpropionate dehydrogenase (EC 1.3.1.87), no gene assigned.
- ATP + Alpha-D-Ribose 1-phosphate -> ADP + H+ + D-Ribose 1,5-bisphosphate in the cytosol. Ribose 1-phosphokinase, no gene assigned.
- ATP + D-Ribose 1,5-bisphosphate -> ADP + 5-Phospho-alpha-D-ribose 1-diphosphate in the cytosol. Ribose-1,5-bisphosphokinase (EC 2.7.4.23), encoded by GAPJFNCP_02189.
- H2O + Alpha-D-Ribose 5-phosphate -> Phosphate + D-Ribose in the periplasm. Ribose 5-phosphate phosphatase, encoded by GAPJFNCP_02150.
- L-Rhamnose <-> L-Rhamnulose in the cytosol. L-rhamnose isomerase (EC 5.3.1.14), encoded by GAPJFNCP_04053.
- ATP + L-Rhamnulose -> ADP + H+ + L-Rhamnulose 1-phosphate in the cytosol. Rhamnulokinase (EC 2.7.1.5), encoded by GAPJFNCP_04052.
- H2O + D-Ribulose 5-phosphate -> Phosphate + D-Ribulose in the cytosol. Ribulose-5-Phosphate Phosphatase, encoded by GAPJFNCP_00888.
- H2O + Sucrose -> D-Fructose + D-Glucose in the cytosol. Sucrose hydrolyzing enzyme (EC 2.4.1.10, 2.4.1.4, 2.4.1.9, 3.2.1.10, 3.2.1.20, 3.2.1.26, 3.2.1.48), no gene assigned.
- ATP + D-Tagatose-1-phosphate -> ADP + 3 H+ + D-Tagatose 1,6-biphosphate in the cytosol. D Tagatose 1 phosphate kinase, encoded by GAPJFNCP_00298.
- 2-Oxoglutarate + O2 + Taurine -> Aminoacetaldehyde + CO2 + H+ + Sulfite + Succinate in the cytosol. Taurine dioxygenase (EC 1.14.11.17), encoded by GAPJFNCP_03506.
- H2O + Trehalose -> 2 D-Glucose in the periplasm. Alpha,alpha-trehalase (periplasm) (EC 3.2.1.28), encoded by GAPJFNCP_00413.
- H2O + UDP-N-acetyl-D-galactosamine -> N-Acetyl-D-galactosamine 1-phosphate + 2 H+ + UMP in the periplasm. UDP-N-acetyl-D-galactosamine pyrophosphohydrolase (periplasm) (EC 3.6.1.45), encoded by GAPJFNCP_03921.
- N-Acetyl-D-galactosamine 1-phosphate + H2O -> N-Acetyl-D-galactosamine + Phosphate in the periplasm. N-acetyl-D-galactosamine 1-phosphatase (periplasm) (EC 3.1.3.10), no gene assigned.
- H2O + UDP-N-acetyl-D-glucosamine -> N-Acetyl-D-glucosamine 1-phosphate + 2 H+ + UMP in the periplasm. UDP-N-acetyl-D-glucosamine pyrophosphohydrolase (periplasm) (EC 3.6.1.45), encoded by GAPJFNCP_03921.
- N-Acetyl-D-glucosamine 1-phosphate + H2O -> N-Acetyl-D-glucosamine + Phosphate in the periplasm. N-acetyl-D-glucosamine 1-phosphatase (periplasm) (EC 3.1.3.10), no gene assigned.
- H2O + UDPgalactose -> Alpha-D-Galactose 1-phosphate + 2 H+ + UMP in the periplasm. UDPgalactose pyrophosphohydrolase (EC 3.6.1.45), encoded by GAPJFNCP_03921.
- Alpha-D-Galactose 1-phosphate + H2O -> D-Galactose + Phosphate in the periplasm. D-galactose 1-phosphatase (EC 3.1.3.94), encoded by GAPJFNCP_01633.
- H2O + UDPglucose -> D-Glucose 1-phosphate + 2 H+ + UMP in the periplasm. UDPglucose pyrophosphohydrolase (EC 3.6.1.45, 3.6.1.8, 3.6.1.9), encoded by GAPJFNCP_03921.
- H2O + UDP-D-glucuronate -> D-Glucuronate 1-phosphate + 2 H+ + UMP in the periplasm. UDP-D-glucuronate pyrophosphohydrolase (periplasm), encoded by GAPJFNCP_03921.
- D-Glucuronate 1-phosphate + H2O -> D-Glucuronate + Phosphate in the periplasm. Glucuronate 1-phosphate phosphatase (periplasm), no gene assigned.
- H2O + Uridine -> D-Ribose + Uracil in the cytosol. Uridine hydrolase (EC 3.2.2.3), encoded by GAPJFNCP_02457.
- FAD + Pentanoyl-CoA <-> FADH2 + Pent-2-enoyl-CoA in the cytosol. Acyl-CoA dehydrogenase (pentanoyl-CoA), no gene assigned.
- D-Xylose <-> D-Xylulose in the cytosol. Xylose isomerase (EC 5.3.1.5), encoded by GAPJFNCP_03254.
- ATP + D-Xylulose -> ADP + H+ + D-Xylulose 5-phosphate in the cytosol. Xylulokinase (EC 2.7.1.17), encoded by GAPJFNCP_02490 or GAPJFNCP_03253.
- Gamma-glutamyl-gamma-butyraldehyde + H2O + NADP+ <-> Gamma-glutamyl-gamma aminobutyric acid + 2 H+ + NADPH in the cytosol. Gamma-glutamyl-gamma aminobutyric acid dehydrogenase (EC 1.2.1.-), encoded by GAPJFNCP_00636.
- Gamma-glutamyl-gamma aminobutyric acid + H2O -> 4-Aminobutanoate + L-Glutamate in the cytosol. Gamma-glutamyl-gamma-aminobutyric acid hydrolase (EC 3.5.1.94), encoded by GAPJFNCP_00634.
- ATP + L-Glutamate + Putrescine -> ADP + Gamma-glutamyl-putrescine + H+ + Phosphate in the cytosol. Gamma glutamyl putrescine synthase (EC 6.3.1.11), encoded by GAPJFNCP_00633.
- Gamma-glutamyl-putrescine + H2O + O2 -> Gamma-glutamyl-gamma-butyraldehyde + Hydrogen peroxide + Ammonium in the cytosol. Gamma glutamyl putrescine oxidase, encoded by GAPJFNCP_00637.

Subsystem: Alternate Carbon Metabolism